One subsystem of Mycoplasma_pulmonis_UAB_CTIP_SEED_model (yw595/SEED), a genome-scale metabolic model of Mycoplasmopsis pulmonis UAB CTIP: 6 reactions and 4 genes.
The model file names no subsystems; reactions are grouped by the subsystem or pathway that their identifiers have in BiGG, VMH, KEGG or MetaCyc, so a group may be only a fragment of its pathway.

1. ATP:glycerol 3-phosphotransferase, EC 2.7.1.30
   ATP + Glycerol ⇌ ADP + Glycerol-3-phosphate  (cytosol)
   Genes: peg.221

2. sn-Glycerol-3-phosphate:NAD+ 2-oxidoreductase, EC 1.1.1.8
   NAD + Glycerol-3-phosphate ⇌ NADH + H+ + Glycerone-phosphate  (cytosol)
   Genes: peg.124

3. sn-Glycerol-3-phosphate:NADP+ 2-oxidoreductase, EC 1.1.1.94
   NADP + Glycerol-3-phosphate ⇌ NADPH + H+ + Glycerone-phosphate  (cytosol)
   Genes: peg.124

4. sn-Glycerol-3-phosphate:(acceptor) 2-oxidoreductase, EC 1.1.99.5
   FAD + Glycerol-3-phosphate ⇌ Glycerone-phosphate + FADH2  (cytosol)
   Genes: peg.264

5. sn-Glycero-3-phosphocholine glycerophosphohydrolase, EC 3.1.4.46
   H2O + Glycerophosphocholine ⇌ Glycerol-3-phosphate + Choline  (cytosol)
   Genes: peg.263

6. sn-Glycero-3-phosphoethanolamine glycerophosphohydrolase, EC 3.1.4.46
   H2O + Glycerophosphoethanolamine ⇌ Glycerol-3-phosphate + Aminoethanol  (cytosol)
   Genes: peg.263

Genes: peg.221, peg.124, peg.263, peg.264

Subsystem: Glycerol and Glycerol-3-phosphate Uptake and Utilization